One subsystem of Path2Models BMID000000142553, a genome-scale metabolic model of Emticicia oligotrophica (strain DSM 17448 / GPTSA100-15): 1 reaction and 4 genes.
The model assigns no subsystems; reactions are grouped by the KEGG pathway of their KEGG reaction, so a group may be only a fragment of its pathway. Arrows are two-way because the pipeline did not curate directions.

1. GDPmannose:dolichyl-phosphate O-beta-D-mannosyltransferase, EC 2.4.1.83
   H(+) + GDP-alpha-D-mannose + Dolichyl phosphate ⇌ Dolichyl phosphate D-mannose + GDP(2-)  (intracellular)
   Genes: Emtol_1312 or Emtol_1551 or Emtol_1919 or Emtol_2304

Subsystem: N-Glycan biosynthesis